blankName (saracardoso/Metabolic_Models): Vitamin D metabolism
Organism: Homo sapiens
28 reactions and 10 genes.

1. MAR02117, EC 1.14.13.-
   H+ + NADPH + O2 + vitamin D3 -> calcidiol + H2O + NADP+  (mitochondria)
   Genes: CYP2E1 or CYP27A1
   Evidence: PMID 7937829
   KEGG R03611 Closed in the default model.

2. MAR02138, EC 1.14.13.126
   calcidiol + H+ + NADPH + O2 -> (24R)-24,25-dihydroxycalciol + H2O + NADP+  (mitochondria)
   Genes: CYP24A1
   Evidence: PMID 12466393, 12485911

3. MAR02140, EC 1.14.13.126
   (24R)-24,25-dihydroxycalciol + H+ + NADH + O2 -> calcitetrol + H2O + NAD+  (mitochondria)
   Genes: CYP24A1 Closed in the default model.

4. MAR02143, EC 1.14.13.-
   calcitetrol + H+ + NADPH + O2 -> 24-oxo-1alpha,25-dihydroxyvitamin D3 + 2 H2O + NADP+  (mitochondria)
   Genes: COQ6 or CYP2E1 or CYP4V2

5. MAR02145, EC 1.14.13.-
   24-oxo-1alpha,25-dihydroxyvitamin D3 + H+ + NADPH + O2 -> 24-oxo-1alpha,23,25-trihydroxyvitamin D3 + H2O + NADP+  (mitochondria)
   Genes: COQ6 or CYP2E1 or CYP4V2
   Evidence: PMID 11012668
   MetaNetX MNXR103763

6. MAR08006
   (24R)-24,25-dihydroxycalciol + H+ + NADPH + O2 -> calcitetrol + H2O + NADP+  (mitochondria) Closed in the default model.

7. RE1309M (MAR02767), EC 3.4.24.16
   (24R)-24,25-dihydroxycalciol + H+ + NADH + O2 -> 23S,25,26-trihydroxyvitamin D3 + H2O + NAD+  (mitochondria)
   Genes: CYP24A1
   Evidence: PMID 11012668
   MetaNetX MNXR103507

8. MAR02134, EC 1.14.13.-
   23S,25,26-trihydroxyvitamin D3 + O2 -> 25-hydroxyvitamin D3-26,23-lactol + H2O2  (mitochondria)
   Genes: COQ6 or CYP2E1 or CYP4V2
   Evidence: PMID 11012668
   MetaNetX MNXR103508

9. MAR02136, EC 1.14.13.-
   25-hydroxyvitamin D3-26,23-lactol + O2 -> 25-hydroxyvitamin D3-26,23-lactone + H2O2  (mitochondria)
   Genes: COQ6 or CYP2E1 or CYP4V2
   Evidence: PMID 11012668
   MetaNetX MNXR103509

10. MAR08008
   calcidiol + H+ + NADPH + O2 -> calcitriol + H2O + NADP+  (mitochondria)
   Genes: LRP2 and CUBN and CYP27B1 and GC
   KEGG R03610; MetaNetX MNXR94738 Closed in the default model.

11. MAR02130, EC 1.14.13.-
   23s,25-dihydroxyvitamin D3 + H2O + NADP+ -> calcidiol + H+ + NADPH + O2  (mitochondria)
   Genes: COQ6 or CYP2E1 or CYP4V2
   Evidence: PMID 11012668
   MetaNetX MNXR103505 Closed in the default model.

12. MAR02132, EC 1.14.13.-
   23s,25-dihydroxyvitamin D3 + H+ + NADH + O2 -> 23S,25,26-trihydroxyvitamin D3 + H2O + NAD+  (mitochondria)
   Genes: COQ6 or CYP2E1 or CYP4V2
   Evidence: PMID 11012668
   MetaNetX MNXR103507 Closed in the default model.

13. MAR07996, EC 1.14.13.15
   H+ + NADPH + O2 + vitamin D2 -> 25-hydroxyvitamin D2 + H2O + NADP+  (mitochondria)
   Genes: CYP27A1
   MetaNetX MNXR105200

14. MAR07999, EC 1.14.13.126
   25-hydroxyvitamin D2 + H+ + NADPH + O2 -> 24R,25-dihyoxyvitamin D2 + H2O + NADP+  (mitochondria)
   Genes: CYP24A1

15. MAR08004
   25-hydroxyvitamin D2 + H+ + NADPH + O2 -> 1-alpha,25-dihydroxyvitamin D2 + H2O + NADP+  (mitochondria)
   Genes: LRP2 and CUBN and CYP27B1 and GC
   MetaNetX MNXR94740 Closed in the default model.

16. MAR08011
   previtamin D3 -> provitamin D3  (cytosol)
   MetaNetX MNXR103353 Closed in the default model.

17. MAR02114
   provitamin D3 -> vitamin D3  (cytosol)
   KEGG R03311; MetaNetX MNXR125322

18. MAR02115, EC 1.14.13.159
   H+ + NADPH + O2 + vitamin D3 -> calcidiol + H2O + NADP+  (cytosol)
   Genes: CYP2R1
   Evidence: PMID 15465040, 7937829
   KEGG R03611; MetaNetX MNXR96979

19. MAR02118, EC 1.14.13.13
   calcidiol + H+ + NADPH + O2 -> calcitriol + H2O + NADP+  (cytosol)
   Genes: LRP2 and CUBN and CYP27B1 and GC
   Evidence: PMID 11856765, 12855575
   KEGG R03610; MetaNetX MNXR124828

20. MAR02129, EC 1.14.13.-
   calcidiol + H+ + NADPH + O2 -> 23s,25-dihydroxyvitamin D3 + H2O + NADP+  (cytosol)
   Genes: COQ6 or CYP2E1 or CYP4V2
   Evidence: PMID 11012668
   MetaNetX MNXR103505

21. MAR02131, EC 1.14.13.-
   23s,25-dihydroxyvitamin D3 + H+ + NADH + O2 -> 23S,25,26-trihydroxyvitamin D3 + H2O + NAD+  (cytosol)
   Genes: COQ6 or CYP2E1 or CYP4V2
   Evidence: PMID 11012668
   MetaNetX MNXR103506

22. MAR02133, EC 1.14.13.-
   23S,25,26-trihydroxyvitamin D3 + O2 -> 25-hydroxyvitamin D3-26,23-lactol + H2O2  (cytosol)
   Genes: COQ6 or CYP2E1 or CYP4V2
   Evidence: PMID 11012668
   MetaNetX MNXR103508

23. MAR02135, EC 1.14.13.-
   25-hydroxyvitamin D3-26,23-lactol + O2 -> 25-hydroxyvitamin D3-26,23-lactone + H2O2  (cytosol)
   Genes: COQ6 or CYP2E1 or CYP4V2
   Evidence: PMID 11012668
   MetaNetX MNXR103509

24. MAR02137, EC 1.14.13.126
   calcidiol + H+ + NADPH + O2 -> (24R)-24,25-dihydroxycalciol + H2O + NADP+  (cytosol)
   Genes: CYP24A1
   Evidence: PMID 12466393, 12485911
   MetaNetX MNXR94736

25. MAR02139, EC 1.14.13.126
   (24R)-24,25-dihydroxycalciol + H+ + NADH + O2 -> calcitetrol + H2O + NAD+  (cytosol)
   Genes: CYP24A1

26. MAR02142, EC 1.14.13.-
   calcitetrol + H+ + NADPH + O2 -> 24-oxo-1alpha,25-dihydroxyvitamin D3 + 2 H2O + NADP+  (cytosol)
   Genes: COQ6 or CYP2E1 or CYP4V2

27. MAR02144, EC 1.14.13.-
   24-oxo-1alpha,25-dihydroxyvitamin D3 + H+ + NADPH + O2 -> 24-oxo-1alpha,23,25-trihydroxyvitamin D3 + H2O + NADP+  (cytosol)
   Genes: COQ6 or CYP2E1 or CYP4V2
   Evidence: PMID 11012668
   MetaNetX MNXR103763

28. MAR08014
   previtamin D3 -> vitamin D3  (cytosol)
   MetaNetX MNXR105197 Closed in the default model.